Pathway: Microbial metabolism in diverse environments - Tardiphaga sp. 709
KEGG pathway tard01120
Organism: Tardiphaga sp. 709 (Prokaryotes > Bacteria > Alphaproteobacteria > Tardiphaga)
Projected from a reference pathway through KEGG orthologs, so not all of it need apply to this organism.
Only part of this genome's gene assignments is listed here.
Class: Pathway map

Pentose phosphate pathway, oxidative phase, glucose-6P => ribulose-5P (module M00006, complete in this genome)
(1) beta-D-Glucose 6-phosphate <=> D-Glucono-1,5-lactone 6-phosphate. beta-D-Glucose 6-phosphate + NADP+ <=> D-Glucono-1,5-lactone 6-phosphate + NADPH + H+ (R02736, EC 1.1.1.363, 1.1.1.49). Catalysed by glucose-6-phosphate 1-dehydrogenase: zwf (RSO67_26210). Alternatively: beta-D-Glucose 6-phosphate + NAD+ <=> D-Glucono-1,5-lactone 6-phosphate + NADH + H+ (R10907, EC 1.1.1.363). Catalysed by glucose-6-phosphate 1-dehydrogenase: zwf.
(2) D-Glucono-1,5-lactone 6-phosphate <=> 6-Phospho-D-gluconate. D-Glucono-1,5-lactone 6-phosphate + H2O <=> 6-Phospho-D-gluconate (R02035, EC 3.1.1.31). Catalysed by 6-phosphogluconolactonase: pgl (RSO67_26205).
(3) 6-Phospho-D-gluconate <=> D-Ribulose 5-phosphate. 6-Phospho-D-gluconate + NADP+ <=> D-Ribulose 5-phosphate + CO2 + NADPH + H+ (R01528, EC 1.1.1.44). Catalysed by 6-phosphogluconate dehydrogenase: gnd (RSO67_26215). Alternatively: 6-Phospho-D-gluconate + NAD+ <=> D-Ribulose 5-phosphate + CO2 + NADH + H+ (R10221, EC 1.1.1.343). Catalysed by 6-phosphogluconate dehydrogenase: gnd.

Pentose phosphate pathway, non-oxidative phase, fructose-6P => ribose-5P (module M00007, complete in this genome)
(1) D-Fructose 6-phosphate + D-Glyceraldehyde 3-phosphate <=> D-Erythrose 4-phosphate + D-Xylulose 5-phosphate (R01067, EC 2.2.1.1). Catalysed by transketolase: tkt (RSO67_09385).
(2) D-Erythrose 4-phosphate + D-Fructose 6-phosphate <=> Sedoheptulose 7-phosphate + D-Glyceraldehyde 3-phosphate. Reaction R08575.
(3) Sedoheptulose 7-phosphate + D-Glyceraldehyde 3-phosphate <=> D-Ribose 5-phosphate + D-Xylulose 5-phosphate (R01641, EC 2.2.1.1). Catalysed by transketolase: tkt.
(4) D-Xylulose 5-phosphate <=> D-Ribulose 5-phosphate. D-Ribulose 5-phosphate <=> D-Xylulose 5-phosphate (R01529, EC 5.1.3.1). Catalysed by ribulose-phosphate 3-epimerase: rpe (RSO67_07020).
(5) D-Ribulose 5-phosphate <=> D-Ribose 5-phosphate. D-Ribose 5-phosphate <=> D-Ribulose 5-phosphate (R01056, EC 5.3.1.6). Catalysed by ribose 5-phosphate isomerase A: rpiA (RSO67_28815).

Assimilatory nitrate reduction, nitrate => ammonia (module M00531, complete in this genome)
(1) Nitrate <=> Nitrite. Nitrite + Acceptor + H2O <=> Nitrate + Reduced acceptor (R00798, EC 1.7.99.-). Catalysed by nitrate reductase (cytochrome): napA (RSO67_01490).
(2) Nitrite <=> Ammonia. Ammonia + 3 NAD+ + 2 H2O <=> Nitrite + 3 NADH + 3 H+ (R00787, EC 1.7.1.4). Catalysed by nitrite reductase [NAD(P)H] small subunit: nirD (RSO67_14130). Alternatively: Ammonia + 3 NADP+ + 2 H2O <=> Nitrite + 3 NADPH + 3 H+ (R00789, EC 1.7.1.4). Catalysed by nitrite reductase [NAD(P)H] small subunit: nirD.

Assimilatory sulfate reduction, sulfate => H2S (module M00176, complete in this genome)
(1) Sulfate <=> Adenylyl sulfate. ATP + Sulfate <=> Diphosphate + Adenylyl sulfate (R00529, EC 2.7.7.4). Catalysed by bifunctional enzyme CysN/CysC: cysC (RSO67_01140); sulfate adenylyltransferase subunit 2: cysD (RSO67_01135).
(2) Adenylyl sulfate <=> 3'-Phosphoadenylyl sulfate. ATP + Adenylyl sulfate <=> ADP + 3'-Phosphoadenylyl sulfate (R00509, EC 2.7.1.25). Catalysed by bifunctional enzyme CysN/CysC: cysC.
(3) 3'-Phosphoadenylyl sulfate <=> Sulfite. Reaction R02021.
(4) Sulfite <=> Hydrogen sulfide. Reaction R00858 or R00859.

Catechol ortho-cleavage, catechol => 3-oxoadipate (module M00568, complete in this genome)
(1) Catechol <=> cis,cis-Muconate. Reaction R00817.
(2) cis,cis-Muconate <=> (S)-5-Oxo-2,5-dihydrofuran-2-acetate. Reaction R06989.
(3) (S)-5-Oxo-2,5-dihydrofuran-2-acetate <=> 2-Oxo-2,3-dihydrofuran-5-acetate (R06990, EC 5.3.3.4). Catalysed by muconolactone D-isomerase: catC (RSO67_07165).
(4) 2-Oxo-2,3-dihydrofuran-5-acetate <=> 3-Oxoadipate. 2-Oxo-2,3-dihydrofuran-5-acetate + H2O <=> 3-Oxoadipate (R02991, EC 3.1.1.24). Catalysed by 3-oxoadipate enol-lactonase: pcaD (RSO67_06930), RSO67_19935.

CAM (Crassulacean acid metabolism), dark (module M00168, complete in this genome)
(1) Phosphoenolpyruvate + CO2 <=> Oxaloacetate. Orthophosphate + Oxaloacetate <=> H2O + Phosphoenolpyruvate + CO2 (R00345, EC 4.1.1.31). Catalysed by phosphoenolpyruvate carboxylase: ppc (RSO67_07690).
(2) Oxaloacetate <=> (S)-Malate. (S)-Malate + NAD+ <=> Oxaloacetate + NADH + H+ (R00342, EC 1.1.1.37). Catalysed by malate dehydrogenase: mdh (RSO67_17225).

Reductive pentose phosphate cycle (Calvin cycle) (module M00165, partly present)
(1) CO2 + D-Ribulose 1,5-bisphosphate <=> 3-Phospho-D-glycerate. Reaction R00024.
(2) 3-Phospho-D-glycerate <=> 3-Phospho-D-glyceroyl phosphate. Reaction R01512.
(3) 3-Phospho-D-glyceroyl phosphate <=> D-Glyceraldehyde 3-phosphate. D-Glyceraldehyde 3-phosphate + Orthophosphate + NAD+ <=> 3-Phospho-D-glyceroyl phosphate + NADH + H+ (R01061, EC 1.2.1.12). Catalysed by glyceraldehyde 3-phosphate dehydrogenase (phosphorylating): gap (RSO67_09390).
(4) D-Glyceraldehyde 3-phosphate <=> Glycerone phosphate (R01015, EC 5.3.1.1). Catalysed by triosephosphate isomerase (TIM): tpiA (RSO67_00485).
(5) D-Glyceraldehyde 3-phosphate + Glycerone phosphate <=> D-Fructose 1,6-bisphosphate. D-Fructose 1,6-bisphosphate <=> Glycerone phosphate + D-Glyceraldehyde 3-phosphate (R01068, EC 4.1.2.13). Catalysed by fructose-bisphosphate aldolase, class II: fba (RSO67_09405), fba (RSO67_14225).
(6) D-Fructose 1,6-bisphosphate <=> D-Fructose 6-phosphate. D-Fructose 1,6-bisphosphate + H2O <=> D-Fructose 6-phosphate + Orthophosphate (R00762, EC 3.1.3.11). Catalysed by fructose-1,6-bisphosphatase I: RSO67_12920, RSO67_14240; fructose-1,6-bisphosphatase II / sedoheptulose-1,7-bisphosphatase: glpX (RSO67_02830).
(7) D-Fructose 6-phosphate + D-Glyceraldehyde 3-phosphate <=> D-Erythrose 4-phosphate + D-Xylulose 5-phosphate. Reaction R01067 (tkt), as in step 1 of module M00007.
(8) D-Erythrose 4-phosphate + Glycerone phosphate <=> Sedoheptulose 1,7-bisphosphate. Sedoheptulose 1,7-bisphosphate <=> Glycerone phosphate + D-Erythrose 4-phosphate (R01829, EC 4.1.2.13). Catalysed by fructose-bisphosphate aldolase, class II: fba.
(9) From the product of step 7: D-Erythrose 4-phosphate + D-Fructose 6-phosphate <=> Sedoheptulose 7-phosphate + D-Glyceraldehyde 3-phosphate. Reaction R08575.
(10) From the product of step 8: Sedoheptulose 1,7-bisphosphate <=> Sedoheptulose 7-phosphate. Sedoheptulose 1,7-bisphosphate + H2O <=> Sedoheptulose 7-phosphate + Orthophosphate (R01845, EC 3.1.3.11, 3.1.3.37). Catalysed by fructose-1,6-bisphosphatase II / sedoheptulose-1,7-bisphosphatase: glpX.
(11) Sedoheptulose 7-phosphate + D-Glyceraldehyde 3-phosphate <=> D-Ribose 5-phosphate + D-Xylulose 5-phosphate. Reaction R01641 (tkt), as in step 3 of module M00007.
(12) D-Ribose 5-phosphate <=> D-Ribulose 5-phosphate. Reaction R01056 (rpiA), as in step 5 of module M00007.
(13) From the product of step 11: D-Xylulose 5-phosphate <=> D-Ribulose 5-phosphate. Reaction R01529 (rpe), as in step 4 of module M00007.
(14) D-Ribulose 5-phosphate <=> D-Ribulose 1,5-bisphosphate. Reaction R01523.

Reductive citrate cycle (Arnon-Buchanan cycle) (module M00173, partly present)
(1) Acetyl-CoA <=> Pyruvate. Reaction R01196 or R10866.
(2) Pyruvate <=> Phosphoenolpyruvate. ATP + Pyruvate + Orthophosphate <=> AMP + Phosphoenolpyruvate + Diphosphate (R00206, EC 2.7.9.1). Catalysed by pyruvate, orthophosphate dikinase: ppdK (RSO67_22165).
(3) Phosphoenolpyruvate <=> Oxaloacetate. Reaction R00345 (ppc), as in step 1 of module M00168.
(4) Oxaloacetate <=> (S)-Malate. Reaction R00342 (mdh), as in step 2 of module M00168.
(5) (S)-Malate <=> Fumarate. (S)-Malate <=> Fumarate + H2O (R01082, EC 4.2.1.2). Catalysed by fumarate hydratase, class I: RSO67_07985.
(6) Fumarate <=> Succinate. Quinone + Succinate <=> Hydroquinone + Fumarate (R02164, EC 1.3.5.1). Catalysed by succinate dehydrogenase flavoprotein subunit: RSO67_15610, sdhA (RSO67_18690); succinate dehydrogenase cytochrome b subunit: sdhC (RSO67_18680); succinate dehydrogenase membrane anchor subunit: sdhD (RSO67_18685).
(7) Succinate <=> Succinyl-CoA. ATP + Succinate + CoA <=> ADP + Orthophosphate + Succinyl-CoA (R00405, EC 6.2.1.5). Catalysed by succinyl-CoA synthetase alpha subunit: sucD (RSO67_17235); succinyl-CoA synthetase beta subunit: sucC (RSO67_17230).
(8) Succinyl-CoA <=> 2-Oxoglutarate. Reaction R01197.
(9) 2-Oxoglutarate <=> Isocitrate. Reaction R00267.
(10) Isocitrate <=> cis-Aconitate. Isocitrate <=> cis-Aconitate + H2O (R01900, EC 4.2.1.3). Catalysed by aconitate hydratase A / 2-methylisocitrate dehydratase: acnA (RSO67_17175).
(11) cis-Aconitate <=> Citrate. Citrate <=> cis-Aconitate + H2O (R01325, EC 4.2.1.3). Catalysed by aconitate hydratase A / 2-methylisocitrate dehydratase: acnA.
(12) Citrate <=> (3S)-Citryl-CoA. Reaction R01322.
(13) (3S)-Citryl-CoA <=> Oxaloacetate + Acetyl-CoA. Reaction R00354.

Formaldehyde assimilation, serine pathway (module M00346, partly present)
(1) Glycine <=> L-Serine. 5,10-Methylenetetrahydrofolate + Glycine + H2O <=> Tetrahydrofolate + L-Serine (R00945, EC 2.1.2.1). Catalysed by glycine hydroxymethyltransferase: glyA (RSO67_04760), glyA (RSO67_19030).
(2) L-Serine <=> Hydroxypyruvate. L-Serine + Glyoxylate <=> Hydroxypyruvate + Glycine (R00588, EC 2.6.1.45). Catalysed by alanine-glyoxylate transaminase / serine-glyoxylate transaminase / serine-pyruvate transaminase: RSO67_19530.
(3) Hydroxypyruvate <=> D-Glycerate. Reaction R01388.
(4) D-Glycerate <=> 2-Phospho-D-glycerate. Reaction R08572.
(5) 2-Phospho-D-glycerate <=> Phosphoenolpyruvate. 2-Phospho-D-glycerate <=> Phosphoenolpyruvate + H2O (R00658, EC 4.2.1.11). Catalysed by enolase 1/2/3: eno (RSO67_00535).
(6) Phosphoenolpyruvate <=> Oxaloacetate. Reaction R00345 (ppc), as in step 1 of module M00168.
(7) Oxaloacetate <=> (S)-Malate. Reaction R00342 (mdh), as in step 2 of module M00168.
(8) (S)-Malate <=> L-Malyl-CoA. Reaction R01256.
(9) L-Malyl-CoA <=> Glyoxylate. Reaction R00473.
(10) Glyoxylate <=> Glycine. Reaction R00588 (RSO67_19530), as in step 2 of module M00346.

Semi-phosphorylative Entner-Doudoroff pathway, gluconate => glycerate-3P (module M00308, partly present)
(1) D-Gluconic acid <=> 2-Dehydro-3-deoxy-D-gluconate. Reaction R01538.
(2) 2-Dehydro-3-deoxy-D-gluconate <=> 2-Dehydro-3-deoxy-6-phospho-D-gluconate. ATP + 2-Dehydro-3-deoxy-D-gluconate <=> ADP + 2-Dehydro-3-deoxy-6-phospho-D-gluconate (R01541, EC 2.7.1.45). Catalysed by 2-dehydro-3-deoxygluconokinase: RSO67_29195.
(3) 2-Dehydro-3-deoxy-6-phospho-D-gluconate <=> D-Glyceraldehyde 3-phosphate + Pyruvate (R05605, EC 4.1.2.14). Catalysed by 2-dehydro-3-deoxyphosphogluconate aldolase / (4S)-4-hydroxy-2-oxoglutarate aldolase: eda (RSO67_29200).
(4) D-Glyceraldehyde 3-phosphate <=> 3-Phospho-D-glyceroyl phosphate. Reaction R01061 (gap), as in step 3 of module M00165.
(5) 3-Phospho-D-glyceroyl phosphate <=> 3-Phospho-D-glycerate. Reaction R01512.

Further reactions
  Acetyl-CoA <=> Malonyl-CoA. ATP + Acetyl-CoA + HCO3- <=> ADP + Orthophosphate + Malonyl-CoA (R00742, EC 6.4.1.2). Catalysed by acetyl-CoA carboxylase, biotin carboxylase subunit: accC (RSO67_03370); acetyl-CoA carboxylase carboxyl transferase subunit beta: accD (RSO67_18330); acetyl-CoA carboxylase biotin carboxyl carrier protein: accB (RSO67_03365).
  3-Hydroxypropionyl-CoA <=> Propenoyl-CoA. 3-Hydroxypropionyl-CoA <=> Propenoyl-CoA + H2O (R03045, EC 4.2.1.17). Catalysed by enoyl-CoA hydratase: RSO67_28065.
  Propenoyl-CoA <=> Propanoyl-CoA. Propanoyl-CoA + NADP+ <=> Propenoyl-CoA + NADPH + H+ (R00919, EC 1.3.1.-). Catalysed by acrylyl-CoA reductase (NADPH): RSO67_11350.
  (S)-Methylmalonyl-CoA <=> (R)-Methylmalonyl-CoA. (R)-Methylmalonyl-CoA <=> (S)-Methylmalonyl-CoA (R02765, EC 5.1.99.1). Catalysed by methylmalonyl-CoA/ethylmalonyl-CoA epimerase: mce (RSO67_00250).
  (R)-Methylmalonyl-CoA <=> Succinyl-CoA (R00833, EC 5.4.99.2). Catalysed by methylmalonyl-CoA mutase: scpA (RSO67_28180).
  Crotonoyl-CoA <=> (S)-3-Hydroxybutanoyl-CoA. (S)-3-Hydroxybutanoyl-CoA <=> Crotonoyl-CoA + H2O (R03026, EC 4.2.1.17). Catalysed by enoyl-CoA hydratase: RSO67_28065.
  (S)-3-Hydroxybutanoyl-CoA <=> Acetoacetyl-CoA. (S)-3-Hydroxybutanoyl-CoA + NAD+ <=> Acetoacetyl-CoA + NADH + H+ (R01975, EC 1.1.1.35). Catalysed by 3-hydroxyacyl-CoA dehydrogenase: RSO67_24485.
  Acetoacetyl-CoA <=> Acetyl-CoA. 2 Acetyl-CoA <=> CoA + Acetoacetyl-CoA (R00238, EC 2.3.1.9). Catalysed by acetyl-CoA C-acetyltransferase: RSO67_20560, RSO67_29530.
  Catechol <=> 2-Hydroxymuconate semialdehyde. Catechol + Oxygen <=> 2-Hydroxymuconate semialdehyde (R00816, EC 1.13.11.2). Catalysed by catechol 2,3-dioxygenase: RSO67_24260.
  4-Methylcatechol <=> 2-Hydroxy-5-methyl-cis,cis-muconic semialdehyde. 4-Methylcatechol + Oxygen <=> 2-Hydroxy-5-methyl-cis,cis-muconic semialdehyde (R05295, EC 1.13.11.2). Catalysed by catechol 2,3-dioxygenase: RSO67_24260.
  (2S)-Ethylmalonyl-CoA <=> (2R)-Ethylmalonyl-CoA (R09979, EC 5.1.99.1). Catalysed by methylmalonyl-CoA/ethylmalonyl-CoA epimerase: mce.
  Oxaloacetate + Acetyl-CoA <=> Citrate. Citrate + CoA <=> Acetyl-CoA + H2O + Oxaloacetate (R00351, EC 2.3.3.1). Catalysed by citrate synthase: gltA (RSO67_00360).
  5-Aminopentanoate <=> 5-Oxopentanoate. 5-Aminopentanoate + 2-Oxoglutarate <=> 5-Oxopentanoate + L-Glutamate (R02274, EC 2.6.1.48). Catalysed by 4-aminobutyrate aminotransferase / (S)-3-amino-2-methylpropionate transaminase / 5-aminovalerate transaminase: gabT (RSO67_22650).
  5-Carboxy-2-pentenoyl-CoA <=> (3S)-3-Hydroxyadipyl-CoA. 5-Carboxy-2-pentenoyl-CoA + H2O <=> (3S)-3-Hydroxyadipyl-CoA (R06942, EC 4.2.1.17). Catalysed by enoyl-CoA hydratase: RSO67_28065.
  3-Oxoadipyl-CoA <=> Succinyl-CoA. Succinyl-CoA + Acetyl-CoA <=> CoA + 3-Oxoadipyl-CoA (R00829, EC 2.3.1.174). Catalysed by 3-oxoadipyl-CoA thiolase: pcaF (RSO67_21515).
  Acetate <=> Acetyl phosphate. ATP + Acetate <=> ADP + Acetyl phosphate (R00315, EC 2.7.2.1). Catalysed by acetate kinase: RSO67_12450.
  Acetate <=> Acetyl-CoA. ATP + Acetate + CoA <=> AMP + Diphosphate + Acetyl-CoA (R00235, EC 6.2.1.1). Catalysed by acetyl-CoA synthetase: acs (RSO67_17475).
  10-Formyltetrahydrofolate <=> 5,10-Methenyltetrahydrofolate. 5,10-Methenyltetrahydrofolate + H2O <=> 10-Formyltetrahydrofolate + H+ (R01655, EC 3.5.4.9). Catalysed by methylenetetrahydrofolate dehydrogenase (NADP+) / methenyltetrahydrofolate cyclohydrolase: folD (RSO67_18860).
  5,10-Methenyltetrahydrofolate <=> 5,10-Methylenetetrahydrofolate. 5,10-Methylenetetrahydrofolate + NADP+ <=> 5,10-Methenyltetrahydrofolate + NADPH (R01220, EC 1.5.1.5). Catalysed by methylenetetrahydrofolate dehydrogenase (NADP+) / methenyltetrahydrofolate cyclohydrolase: folD.
  5,10-Methylenetetrahydrofolate <=> 5-Methyltetrahydrofolate. 5-Methyltetrahydrofolate + NAD+ <=> 5,10-Methylenetetrahydrofolate + NADH + H+ (R07168, EC 1.5.1.54). Catalysed by methylenetetrahydrofolate reductase (NADH): metF (RSO67_24535).
  (2R)-3-Sulfolactate <=> 3-Sulfopyruvate. (2R)-3-Sulfolactate + NAD+ <=> 3-Sulfopyruvate + NADH + H+ (R07136, EC 1.1.1.37). Catalysed by malate dehydrogenase: mdh.
  L-Aspartate <=> 4-Phospho-L-aspartate. ATP + L-Aspartate <=> ADP + 4-Phospho-L-aspartate (R00480, EC 2.7.2.4). Catalysed by aspartate kinase: RSO67_15110.
  2-Hydroxy-5-carboxymethylmuconate semialdehyde <=> 5-Carboxymethyl-2-hydroxymuconate. 2-Hydroxy-5-carboxymethylmuconate semialdehyde + NAD+ + H2O <=> 5-Carboxymethyl-2-hydroxymuconate + NADH + H+ (R04418, EC 1.2.1.60). Catalysed by 5-carboxymethyl-2-hydroxymuconic-semialdehyde dehydrogenase: hpaE (RSO67_07605).
  3-Oxopropanoate <=> Acetyl-CoA. 3-Oxopropanoate + CoA + NAD+ <=> Acetyl-CoA + CO2 + NADH + H+ (R00705, EC 1.2.1.18, 1.2.1.27). Catalysed by malonate-semialdehyde dehydrogenase (acetylating) / methylmalonate-semialdehyde dehydrogenase: RSO67_11640.
  3-Oxopropanoate <=> Acetyl-CoA. 3-Oxopropanoate + CoA + NADP+ <=> Acetyl-CoA + CO2 + NADPH + H+ (R00706, EC 1.2.1.18). Catalysed by malonate-semialdehyde dehydrogenase (acetylating) / methylmalonate-semialdehyde dehydrogenase: RSO67_11640.
  Oxaloacetate <=> Phosphoenolpyruvate. ATP + Oxaloacetate <=> ADP + Phosphoenolpyruvate + CO2 (R00341, EC 4.1.1.49). Catalysed by phosphoenolpyruvate carboxykinase (ATP): RSO67_20920.
  3-(Methylthio)propanoyl-CoA <=> 3-(Methylthio)acryloyl-CoA. 3-(Methylthio)propanoyl-CoA + Acceptor <=> 3-(Methylthio)acryloyl-CoA + Reduced acceptor (R11130, EC 1.3.99.41). Catalysed by 3-(methylsulfanyl)propanoyl-CoA dehydrogenase: RSO67_20285.
  Thiosulfate <=> Sulfate. Thiosulfate + 5 H2O + 8 Ferricytochrome c <=> 2 Sulfate + 8 Ferrocytochrome c + 10 H+ (R10151). Catalysed by L-cysteine S-thiosulfotransferase: soxA (RSO67_06150), soxA (RSO67_10030); L-cysteine S-thiosulfotransferase: soxX (RSO67_06155), soxX (RSO67_10045); S-sulfosulfanyl-L-cysteine sulfohydrolase: soxB (RSO67_06135); sulfane dehydrogenase subunit SoxC: soxC (RSO67_06130); sulfur-oxidizing protein SoxZ: soxZ (RSO67_06140), soxZ (RSO67_10035).
  Hydrogen sulfide <=> Sulfur. Hydrogen sulfide + 2 Ferricytochrome c <=> Sulfur + 2 Ferrocytochrome c + 2 H+ (R09499, EC 1.8.2.3). Catalysed by cytochrome subunit of sulfide dehydrogenase: RSO67_10055.
  (Z)-But-2-ene-1,2,3-tricarboxylate <=> (2S,3R)-3-Hydroxybutane-1,2,3-tricarboxylate. (2S,3R)-3-Hydroxybutane-1,2,3-tricarboxylate <=> (Z)-But-2-ene-1,2,3-tricarboxylate + H2O (R04425, EC 4.2.1.99). Catalysed by aconitate hydratase A / 2-methylisocitrate dehydratase: acnA.
  Acetaldehyde <=> Acetate. Acetaldehyde + NAD+ + H2O <=> Acetate + NADH + H+ (R00710, EC 1.2.1.3). Catalysed by aldehyde dehydrogenase (NAD+): RSO67_25355, RSO67_25720.
  Glycolate <=> Glyoxylate. Glycolate + Oxygen <=> Glyoxylate + Hydrogen peroxide (R00475, EC 1.1.3.15). Catalysed by glycolate dehydrogenase iron-sulfur subunit: glcF (RSO67_23310).
  Glycolate <=> Glyoxylate. Glycolate + Acceptor <=> Glyoxylate + Reduced acceptor (R00476, EC 1.1.99.14). Catalysed by glycolate dehydrogenase iron-sulfur subunit: glcF.
  (S)-Malate <=> Glyoxylate. (S)-Malate + CoA <=> Acetyl-CoA + H2O + Glyoxylate (R00472, EC 2.3.3.9). Catalysed by malate synthase: RSO67_09595.
  Pyruvate <=> Phosphoenolpyruvate. ATP + Pyruvate <=> ADP + Phosphoenolpyruvate (R00200, EC 2.7.1.40). Catalysed by pyruvate kinase: pyk (RSO67_13480).
  Pyruvate <=> Acetyl-CoA. Pyruvate + CoA + NAD+ <=> Acetyl-CoA + CO2 + NADH + H+ (R00209, EC 1.2.1.104). Catalysed by pyruvate dehydrogenase E1 component subunit alpha: pdhA (RSO67_00590); pyruvate dehydrogenase E1 component subunit beta: RSO67_00595; pyruvate dehydrogenase E1 component: RSO67_08400; dihydrolipoyl dehydrogenase: lpdA (RSO67_00615), lpdA (RSO67_17275).
  Pyruvate <=> Acetyl-CoA. Acetyl-CoA + Formate <=> CoA + Pyruvate (R00212, EC 2.3.1.54). Catalysed by formate C-acetyltransferase: pflB (RSO67_20070).
  2-Oxoglutarate <=> Succinyl-CoA. 2-Oxoglutarate + CoA + NAD+ <=> Succinyl-CoA + CO2 + NADH + H+ (R08549, EC 1.2.1.105). Catalysed by dihydrolipoyl dehydrogenase: lpdA; 2-oxoglutarate dehydrogenase E2 component (dihydrolipoamide succinyltransferase): odhB (RSO67_17265).
  4-Aminobutanoate <=> Succinate semialdehyde. 4-Aminobutanoate + 2-Oxoglutarate <=> Succinate semialdehyde + L-Glutamate (R01648, EC 2.6.1.19). Catalysed by 4-aminobutyrate aminotransferase / (S)-3-amino-2-methylpropionate transaminase / 5-aminovalerate transaminase: gabT.
  L-Glutamate <=> L-Glutamyl-tRNA(Glu). tRNA(Glu) + L-Glutamate + ATP <=> L-Glutamyl-tRNA(Glu) + Diphosphate + AMP (R05578, EC 6.1.1.17). Catalysed by glutamyl-tRNA synthetase: gltX (RSO67_00365).
  5-Aminolevulinate <=> Porphobilinogen. 2 5-Aminolevulinate <=> Porphobilinogen + 2 H2O (R00036, EC 4.2.1.24). Catalysed by porphobilinogen synthase: hemB (RSO67_04800).
  Porphobilinogen <=> Hydroxymethylbilane. 4 Porphobilinogen + H2O <=> Hydroxymethylbilane + 4 Ammonia (R00084, EC 2.5.1.61). Catalysed by hydroxymethylbilane synthase: hemC (RSO67_13700).
  Uroporphyrinogen III <=> Precorrin 2. 2 S-Adenosyl-L-methionine + Uroporphyrinogen III <=> 2 S-Adenosyl-L-homocysteine + Precorrin 2 (R03194, EC 2.1.1.107). Catalysed by uroporphyrin-III C-methyltransferase / precorrin-2 dehydrogenase / sirohydrochlorin ferrochelatase: cysG (RSO67_09575).
  Precorrin 2 <=> Sirohydrochlorin. Precorrin 2 + NAD+ <=> Sirohydrochlorin + NADH + H+ (R03947, EC 1.3.1.76). Catalysed by uroporphyrin-III C-methyltransferase / precorrin-2 dehydrogenase / sirohydrochlorin ferrochelatase: cysG.
  3-Phospho-D-glycerate <=> 3-Phosphonooxypyruvate. 3-Phospho-D-glycerate + NAD+ <=> 3-Phosphonooxypyruvate + NADH + H+ (R01513, EC 1.1.1.95). Catalysed by D-3-phosphoglycerate dehydrogenase / 2-oxoglutarate reductase: RSO67_01290, serA (RSO67_24095).
  D-Lysine <=> 6-Amino-2-oxohexanoate. D-Lysine + 2-Oxo acid <=> 6-Amino-2-oxohexanoate + D-Amino acid (R02851, EC 2.6.1.21). Catalysed by D-alanine transaminase: RSO67_01555.
  L-Serine <=> O-Acetyl-L-serine. L-Serine + Acetyl-CoA <=> O-Acetyl-L-serine + CoA (R00586, EC 2.3.1.30). Catalysed by serine O-acetyltransferase: cysE (RSO67_06520), epsC (RSO67_24815).
  L-Serine <=> 5,10-Methylenetetrahydromethanopterin. L-Serine + 5,6,7,8-Tetrahydromethanopterin <=> 5,10-Methylenetetrahydromethanopterin + Glycine + H2O (R09099, EC 2.1.2.1). Catalysed by glycine hydroxymethyltransferase: glyA.
  Homogentisate <=> 4-Maleylacetoacetate. Homogentisate + Oxygen <=> 4-Maleylacetoacetate (R02519, EC 1.13.11.5). Catalysed by homogentisate 1,2-dioxygenase: hmgA (RSO67_19605).
  4-Maleylacetoacetate <=> 4-Fumarylacetoacetate (R03181, EC 5.2.1.2). Catalysed by maleylacetoacetate isomerase: maiA (RSO67_18825).
  2,5-Dihydroxybenzoate <=> Maleylpyruvate. 2,5-Dihydroxybenzoate + Oxygen <=> Maleylpyruvate (R02656, EC 1.13.11.4). Catalysed by gentisate 1,2-dioxygenase: gtdA (RSO67_11500).
  3,4-Dihydroxybenzoate <=> 3-Carboxy-cis,cis-muconate. 3,4-Dihydroxybenzoate + Oxygen <=> 3-Carboxy-cis,cis-muconate (R01631, EC 1.13.11.3). Catalysed by protocatechuate 3,4-dioxygenase, alpha subunit: pcaG (RSO67_21505); protocatechuate 3,4-dioxygenase, beta subunit: pcaH (RSO67_21510).
  Formate <=> CO2. Formate + NAD+ <=> H+ + CO2 + NADH (R00519, EC 1.17.1.9). Catalysed by formate dehydrogenase major subunit: fdhF (RSO67_15505); formate dehydrogenase iron-sulfur subunit: RSO67_15510.
  4-Hydroxybenzoate <=> 3,4-Dihydroxybenzoate. 4-Hydroxybenzoate + Oxygen + NADPH + H+ <=> 3,4-Dihydroxybenzoate + NADP+ + H2O (R01298, EC 1.14.13.2). Catalysed by p-hydroxybenzoate 3-monooxygenase: pobA (RSO67_09800).
  Benzoyl-CoA <=> 2,3-Epoxy-2,3-dihydrobenzoyl-CoA. Benzoyl-CoA + NADPH + H+ + Oxygen <=> 2,3-Epoxy-2,3-dihydrobenzoyl-CoA + NADP+ + H2O (R09555, EC 1.14.13.208). Catalysed by benzoyl-CoA 2,3-epoxidase subunit A: boxA (RSO67_12270); benzoyl-CoA 2,3-epoxidase subunit B: boxB (RSO67_12275).
  2,3-Dihydroxytoluene <=> 2-Hydroxy-6-keto-2,4-heptadienoate. 2,3-Dihydroxytoluene + Oxygen <=> 2-Hydroxy-6-keto-2,4-heptadienoate (R04089, EC 1.13.11.2). Catalysed by catechol 2,3-dioxygenase: RSO67_24260.
  Formaldehyde <=> S-(Hydroxymethyl)glutathione. Glutathione + Formaldehyde <=> S-(Hydroxymethyl)glutathione (R06982, EC 4.4.1.22). Catalysed by S-(hydroxymethyl)glutathione synthase: gfa (RSO67_12550).
  S-(Hydroxymethyl)glutathione <=> S-Formylglutathione. S-(Hydroxymethyl)glutathione + NAD+ <=> S-Formylglutathione + NADH + H+ (R06983, EC 1.1.1.284). Catalysed by S-(hydroxymethyl)glutathione dehydrogenase / alcohol dehydrogenase: RSO67_29235.
  S-Formylglutathione <=> Formate. S-Formylglutathione + H2O <=> Formate + Glutathione (R00527, EC 3.1.2.12). Catalysed by S-formylglutathione hydrolase: fghA (RSO67_12660).
  2-Oxohept-3-enedioate <=> 2,4-Dihydroxyhept-2-enedioate. 2-Oxohept-3-enedioate + H2O <=> 2,4-Dihydroxyhept-2-enedioate (R04132, EC 4.2.1.-). Catalysed by 2-oxo-hept-3-ene-1,7-dioate hydratase: hpaH (RSO67_07595), hpaH (RSO67_21175).
  Pimeloyl-CoA <=> 6-Carboxyhex-2-enoyl-CoA. Pimeloyl-CoA + NAD+ <=> 6-Carboxyhex-2-enoyl-CoA + NADH + H+ (R05311, EC 1.3.1.62). Catalysed by pimeloyl-CoA dehydrogenase large subunit: pimC (RSO67_24500); pimeloyl-CoA dehydrogenase small subunit: pimD (RSO67_24505).
  3-Hydroxypimeloyl-CoA <=> 3-Oxopimeloyl-CoA. 3-Hydroxypimeloyl-CoA + NAD+ <=> 3-Oxopimeloyl-CoA + NADH + H+ (R05305, EC 1.1.1.35). Catalysed by 3-hydroxyacyl-CoA dehydrogenase: RSO67_24485.
  Urate <=> 5-Hydroxyisourate. Urate + Oxygen + H2O <=> 5-Hydroxyisourate + Hydrogen peroxide (R02106, EC 1.7.3.3). Catalysed by urate oxidase: pucL (RSO67_08635).
  Urea <=> HCO3- + Ammonia. Urea + 2 H2O <=> HCO3- + 2 Ammonia (R13420, EC 3.5.1.5). Catalysed by urease subunit alpha: ureC (RSO67_24745).
  (S)-Allantoin <=> (R)(-)-Allantoin (R03925, EC 5.1.99.3). Catalysed by allantoin racemase: RSO67_21885.
  1,3,7-Trimethyluric acid <=> 3,6,8-Trimethylallantoin. 1,3,7-Trimethyluric acid + Oxygen + 2 H2O <=> 3,6,8-Trimethylallantoin + CO2 + Hydrogen peroxide (R07981, EC 1.7.3.3). Catalysed by urate oxidase: pucL.
  Acrylic acid <=> Acrylamide. Acrylic acid + Ammonia <=> Acrylamide + H2O (R05551, EC 3.5.1.4). Catalysed by amidase: RSO67_01230, RSO67_22075.
  Acrylamide <=> Acrylonitrile. Acrylamide <=> Acrylonitrile + H2O (R05379, EC 4.2.1.84). Catalysed by nitrile hydratase subunit alpha: nthA (RSO67_01465); nitrile hydratase subunit beta: nthB (RSO67_01470), nthB (RSO67_11390).
  3'-Phosphoadenylyl sulfate <=> Adenylyl sulfate. 3'-Phosphoadenylyl sulfate + H2O <=> Adenylyl sulfate + Orthophosphate (R00508, EC 3.1.3.7). Catalysed by 3'(2'), 5'-bisphosphate nucleotidase: cysQ (RSO67_25880).
  O-Succinyl-L-homoserine + Hydrogen sulfide <=> L-Homocysteine + Succinate (R01288, EC 2.5.1.-). Catalysed by O-succinylhomoserine sulfhydrylase: RSO67_19785.
  O-Phospho-L-serine <=> L-Serine. O-Phospho-L-serine + H2O <=> L-Serine + Orthophosphate (R00582, EC 3.1.3.3). Catalysed by phosphoserine phosphatase: serB (RSO67_27135).
  Ethanol <=> Acetaldehyde. Ethanol + NAD+ <=> Acetaldehyde + NADH + H+ (R00754, EC 1.1.1.1). Catalysed by S-(hydroxymethyl)glutathione dehydrogenase / alcohol dehydrogenase: RSO67_29235.
  D-Fructose 1-phosphate <=> Glycerone phosphate. D-Fructose 1-phosphate <=> Glycerone phosphate + D-Glyceraldehyde (R02568, EC 4.1.2.13). Catalysed by fructose-bisphosphate aldolase, class II: fba.
  D-Glucono-1,5-lactone <=> D-Gluconic acid. D-Glucono-1,5-lactone + H2O <=> D-Gluconic acid (R01519, EC 3.1.1.17). Catalysed by gluconolactonase: RSO67_07685.
  D-Glucose 1-phosphate <=> alpha-D-Glucose 6-phosphate (R00959, EC 5.4.2.2). Catalysed by phosphoglucomutase: pgm (RSO67_13030).
  Pyridoxamine <=> Pyridoxal. Pyridoxamine + H2O + Oxygen <=> Pyridoxal + Ammonia + Hydrogen peroxide (R01710, EC 1.4.3.5). Catalysed by pyridoxamine 5'-phosphate oxidase: pdxH (RSO67_09980).
  Pyridoxine <=> Pyridoxal. Pyridoxine + Oxygen <=> Pyridoxal + Hydrogen peroxide (R01711, EC 1.4.3.5). Catalysed by pyridoxamine 5'-phosphate oxidase: pdxH.
  O-Phospho-L-homoserine <=> L-Threonine. O-Phospho-L-homoserine + H2O <=> L-Threonine + Orthophosphate (R01466, EC 4.2.3.1). Catalysed by threonine synthase: thrC (RSO67_20410).
  L-Homoserine <=> O-Succinyl-L-homoserine. Succinyl-CoA + L-Homoserine <=> CoA + O-Succinyl-L-homoserine (R01777, EC 2.3.1.46). Catalysed by homoserine O-acetyltransferase/O-succinyltransferase: RSO67_14395, RSO67_26645.
  epsilon-Caprolactone <=> 6-Hydroxyhexanoic acid. epsilon-Caprolactone + H2O <=> 6-Hydroxyhexanoic acid (R03751, EC 3.1.1.17). Catalysed by gluconolactonase: RSO67_07685.
  LL-2,6-Diaminoheptanedioate <=> meso-2,6-Diaminoheptanedioate (R02735, EC 5.1.1.7). Catalysed by diaminopimelate epimerase: dapF (RSO67_18505).
  meso-2,6-Diaminoheptanedioate <=> L-Lysine. meso-2,6-Diaminoheptanedioate <=> L-Lysine + CO2 (R00451, EC 4.1.1.20). Catalysed by diaminopimelate decarboxylase: lysA (RSO67_14460).
  Vanillate <=> 3,4-Dihydroxybenzoate. Vanillate + Oxygen + NADH + H+ <=> 3,4-Dihydroxybenzoate + NAD+ + H2O + Formaldehyde (R05274, EC 1.14.13.82). Catalysed by vanillate monooxygenase ferredoxin subunit: RSO67_26515.
  2-Carboxy-2,5-dihydro-5-oxofuran-2-acetate <=> 2-Oxo-2,3-dihydrofuran-5-acetate. 2-Carboxy-2,5-dihydro-5-oxofuran-2-acetate <=> 2-Oxo-2,3-dihydrofuran-5-acetate + CO2 (R03470, EC 4.1.1.44). Catalysed by 4-carboxymuconolactone decarboxylase: RSO67_06935, RSO67_16180.
  (2E)-5-Methylhexa-2,4-dienoyl-CoA <=> 3-Hydroxy-5-methylhex-4-enoyl-CoA. (2E)-5-Methylhexa-2,4-dienoyl-CoA + H2O <=> 3-Hydroxy-5-methylhex-4-enoyl-CoA (R08093, EC 4.2.1.17). Catalysed by enoyl-CoA hydratase: RSO67_28065.
  2,3,4,5-Tetrahydrodipicolinate <=> (2S,4S)-4-Hydroxy-2,3,4,5-tetrahydrodipicolinate. 2,3,4,5-Tetrahydrodipicolinate + NAD+ + H2O <=> (2S,4S)-4-Hydroxy-2,3,4,5-tetrahydrodipicolinate + NADH + H+ (R04198, EC 1.17.1.8). Catalysed by 4-hydroxy-tetrahydrodipicolinate reductase: dapB (RSO67_17970).
  2,3,4,5-Tetrahydrodipicolinate <=> (2S,4S)-4-Hydroxy-2,3,4,5-tetrahydrodipicolinate. 2,3,4,5-Tetrahydrodipicolinate + NADP+ + H2O <=> (2S,4S)-4-Hydroxy-2,3,4,5-tetrahydrodipicolinate + NADPH + H+ (R04199, EC 1.17.1.8). Catalysed by 4-hydroxy-tetrahydrodipicolinate reductase: dapB.
  2,3,4,5-Tetrahydrodipicolinate <=> N-Succinyl-2-L-amino-6-oxoheptanedioate. Succinyl-CoA + 2,3,4,5-Tetrahydrodipicolinate + H2O <=> CoA + N-Succinyl-2-L-amino-6-oxoheptanedioate (R04365, EC 2.3.1.117). Catalysed by 2,3,4,5-tetrahydropyridine-2,6-dicarboxylate N-succinyltransferase: dapD (RSO67_21095).
  3-Sulfocatechol <=> 2-Hydroxymuconate. 3-Sulfocatechol + Oxygen + H2O <=> 2-Hydroxymuconate + Sulfite (R07795, EC 1.13.11.2). Catalysed by catechol 2,3-dioxygenase: RSO67_24260.
  Chloroacetaldehyde <=> Chloroacetic acid. Chloroacetaldehyde + NAD+ + H2O <=> Chloroacetic acid + NADH + H+ (R05286, EC 1.2.1.3). Catalysed by aldehyde dehydrogenase (NAD+): RSO67_25355, RSO67_25720.
  trans-3-Chloro-2-propene-1-ol <=> trans-3-Chloroallyl aldehyde. trans-3-Chloro-2-propene-1-ol + NAD+ <=> trans-3-Chloroallyl aldehyde + NADH + H+ (R05233, EC 1.1.1.1). Catalysed by S-(hydroxymethyl)glutathione dehydrogenase / alcohol dehydrogenase: RSO67_29235.
  trans-3-Chloroallyl aldehyde <=> trans-3-Chloroacrylic acid. trans-3-Chloroallyl aldehyde + H2O <=> trans-3-Chloroacrylic acid + 2 H+ (R05237, EC 1.2.1.3). Catalysed by aldehyde dehydrogenase (NAD+): RSO67_25355, RSO67_25720.
  cis-3-Chloro-2-propene-1-ol <=> cis-3-Chloroallyl aldehyde. cis-3-Chloro-2-propene-1-ol + NAD+ <=> cis-3-Chloroallyl aldehyde + NADH + H+ (R05234, EC 1.1.1.1). Catalysed by S-(hydroxymethyl)glutathione dehydrogenase / alcohol dehydrogenase: RSO67_29235.
  cis-3-Chloroallyl aldehyde <=> cis-3-Chloroacrylic acid. cis-3-Chloroallyl aldehyde + H2O <=> cis-3-Chloroacrylic acid + 2 H+ (R05238, EC 1.2.1.3). Catalysed by aldehyde dehydrogenase (NAD+): RSO67_25355, RSO67_25720.
  2,4-Dichlorophenoxyacetate <=> 2,4-Dichlorophenol. 2,4-Dichlorophenoxyacetate + 2-Oxoglutarate + Oxygen <=> 2,4-Dichlorophenol + Glyoxylate + Succinate + CO2 (R05419, EC 1.14.11.-). Catalysed by 2,4-dichlorophenoxyacetate dioxygenase: RSO67_13890.
  3-Vinylcatechol <=> 2-Hydroxy-6-oxoocta-2,4,7-trienoate. 3-Vinylcatechol + Oxygen <=> 2-Hydroxy-6-oxoocta-2,4,7-trienoate (R05404, EC 1.13.11.2). Catalysed by catechol 2,3-dioxygenase: RSO67_24260.
  4-Chlorophenoxyacetate <=> 4-Chlorophenol. 4-Chlorophenoxyacetate + 2-Oxoglutarate + Oxygen <=> 4-Chlorophenol + Glyoxylate + Succinate + CO2 (R05493, EC 1.14.11.-). Catalysed by 2,4-dichlorophenoxyacetate dioxygenase: RSO67_13890.
  4-Chlorocatechol <=> 5-Chloro-2-hydroxymuconic semialdehyde. 4-Chlorocatechol + Oxygen <=> 5-Chloro-2-hydroxymuconic semialdehyde (R05406, EC 1.13.11.2). Catalysed by catechol 2,3-dioxygenase: RSO67_24260.
  Urea-1-carboxylate <=> CO2. Urea-1-carboxylate + H2O <=> 2 CO2 + 2 Ammonia (R00005, EC 3.5.1.54). Catalysed by allophanate hydrolase: atzF (RSO67_10465), atzF (RSO67_19660).
  Limonene-1,2-epoxide <=> Limonene-1,2-diol. Limonene-1,2-epoxide + H2O <=> Limonene-1,2-diol (R05784, EC 3.3.2.8). Catalysed by limonene-1,2-epoxide hydrolase: RSO67_01190.
  1-Hydroxymethylnaphthalene <=> 1-Naphthaldehyde. 1-Hydroxymethylnaphthalene + NAD+ <=> 1-Naphthaldehyde + NADH + H+ (R06917, EC 1.1.1.1). Catalysed by S-(hydroxymethyl)glutathione dehydrogenase / alcohol dehydrogenase: RSO67_29235.
  (2-Naphthyl)methanol <=> 2-Naphthaldehyde. (2-Naphthyl)methanol + NAD+ <=> 2-Naphthaldehyde + NADH + H+ (R06927, EC 1.1.1.1). Catalysed by S-(hydroxymethyl)glutathione dehydrogenase / alcohol dehydrogenase: RSO67_29235.
  Phenylacetonitrile <=> 2-Phenylacetamide. Phenylacetonitrile + H2O <=> 2-Phenylacetamide (R07854, EC 4.2.1.84). Catalysed by nitrile hydratase subunit alpha: nthA; nitrile hydratase subunit beta: nthB.
  2-Phenylacetamide <=> Phenylacetic acid. 2-Phenylacetamide + H2O <=> Phenylacetic acid + Ammonia (R02540, EC 3.5.1.4). Catalysed by amidase: RSO67_01230, RSO67_22075.
  Phenylacetonitrile <=> Phenylacetic acid. Phenylacetonitrile + 2 H2O <=> Phenylacetic acid + Ammonia (R07855, EC 3.5.5.1). Catalysed by nitrilase: RSO67_11620, RSO67_19340.
  Bromoxynil <=> 3,5-Dibromo-4-hydroxybenzamide. Bromoxynil + H2O <=> 3,5-Dibromo-4-hydroxybenzamide (R07780, EC 4.2.1.84). Catalysed by nitrile hydratase subunit alpha: nthA; nitrile hydratase subunit beta: nthB.
  Benzonitrile <=> Benzoate. Benzonitrile + 2 H2O <=> Benzoate + Ammonia (R05591, EC 3.5.5.1). Catalysed by nitrilase: RSO67_11620, RSO67_19340.
  Benzonitrile <=> Benzamide. Benzonitrile + H2O <=> Benzamide (R05596, EC 4.2.1.84). Catalysed by nitrile hydratase subunit alpha: nthA; nitrile hydratase subunit beta: nthB.
  Benzamide <=> Benzoate. Benzamide + H2O <=> Benzoate + Ammonia (R05590, EC 3.5.1.4). Catalysed by amidase: RSO67_01230, RSO67_22075.
  (4S)-Limonene-1,2-epoxide <=> (1R,2R,4S)-Limonene-1,2-diol. (4S)-Limonene-1,2-epoxide + H2O <=> (1R,2R,4S)-Limonene-1,2-diol (R09387, EC 3.3.2.8). Catalysed by limonene-1,2-epoxide hydrolase: RSO67_01190.
  Methanesulfonic acid <=> Sulfite. Methanesulfonic acid + Reduced FMN + Oxygen <=> FMN + Sulfite + H2O + Formaldehyde (R10206, EC 1.14.14.34, 1.14.14.5). Catalysed by FMN reductase: RSO67_11430.

Modules complete in this genome
  Pentose phosphate pathway, oxidative phase, glucose-6P => ribulose-5P (M00006)
  Pentose phosphate pathway, non-oxidative phase, fructose-6P => ribose-5P (M00007)
  Assimilatory sulfate reduction, sulfate => H2S (M00176)
  Assimilatory nitrate reduction, nitrate => ammonia (M00531)
  Sulfur oxidation, SOX system, thiosulfate => sulfate (M00595)
  Catechol ortho-cleavage, catechol => 3-oxoadipate (M00568)
  Phosphate acetyltransferase-acetate kinase pathway, acetyl-CoA => acetate (M00579)
  CAM (Crassulacean acid metabolism), dark (M00168)
